Glycine, serine and threonine metabolism in an organism or community that the file does not name
Subsystem of Mergem of iYO844 translated to bigg (mergem v1.1.0) (felipeg210303/GEMcompare), a genome-scale metabolic model of an organism or community that the file does not name. It holds 4 reactions and 4 genes.
The model file names no subsystems; reactions are grouped by the subsystem or pathway that their identifiers have in BiGG, VMH, KEGG or MetaCyc, so a group may be only a fragment of its pathway.

1. homoserine kinase, EC 2.7.1.39
   atp + hom-L => adp + h + phom  (cytoplasm)
   Genes: BG10462

2. threonine synthase, EC 4.2.3.1
   h2o + phom => pi + thr-L  (cytoplasm)
   Genes: BG10461

3. glycerate kinase, EC 2.7.1.31
   atp + glyc-R => 3pg + adp + h  (cytoplasm)
   Genes: BG11103

4. choline dehydrogenase (FAD-dependent), EC 1.1.99.1
   chol + fad => betald + fadh2  (cytoplasm)
   Genes: BG11941